# Cardiolipin Biosynthesis CL(14:0/14:1(9Z)/18:1(9Z)/20:1(11Z)) (SMP0007771, PW008629)

Organism: Saccharomyces cerevisiae
Category: Metabolite Pathway / Metabolic

## Description
The biosynthesis of cardiolipin (CL) begins in the endoplasmic reticulum. Glycerone phosphate interacts with an NADPH resulting in the release of NADP and glycerol 3-phosphate. Glycerol 3-phosphate reacts with glycerol-3-phosphate O-acyltransferase resulting in the release of 1-acyl-sn-glycerol 3-phosphate (lysophosphatidic acid or LysoPA). The resulting compound reacts with an acyl-CoA via lysophosphatidate acyltransferase, resulting in the release of a phosphatidic acid (PA or 1,2-diacyl-sn-glycerol 3-phosphate). Phosphatidic acid is transported to the mitochondrial outer membrane. Once in, it gets transported into the mitochondrial inner membrane. The phosphatidic acid reacts with cytidine triphosphate through a phosphatidate cytidyltransferase resulting in the release of a CDP-diacylglycerol (CDP-DG). The resulting compound reacts with a glycerol 3-phosphate through a CDP-diacylglycerol-glycerol-3-phosphate 3-phosphatidyltransferase resulting in the release of cytidine monophosphate and phosphatidylglycerophosphate (PGP). PGP reacts with phosphatidylglycerophosphatase GEP4 resulting in the release of phosphatidylglycerol (PG). PG reacts with a CDP-DG through a cardiolipin synthase resulting in the release of CL and cytidine monophosphate. Cardiolipin remodelling begins with the removal of an acyl chain to form 1-monolysocardiolipin (1-MLCL) via the lipase Cld1p. This is followed by the enzyme Taz1p transferring an acyl chain from a phospholipid (e.g. phosphatidylcholine) to reform cardiolipin.

## Reactions and transport
1. Hydrogen Ion + Glycerone phosphate + NADPH => NADP + Glycerol 3-phosphate
2. (2E)-Hexadecenoyl-CoA + Glycerol 3-phosphate => Coenzyme A + 1-palmitoylglycerol 3-phosphate; catalyst: Glycerol-3-phosphate O-acyltransferase (GPT2, SCT1)
3. Palmityl-CoA + 1-palmitoylglycerol 3-phosphate => Coenzyme A + PA(14:0/14:1(9Z)); catalyst: oleoyl-CoA: lysophosphatidate acyltransferase (LOA1, ALE1, TGL4, SLC1, TGL5)
4. Transport: PA(14:0/14:1(9Z)) [Mitochondrial Outer Membrane] => PA(14:0/14:1(9Z)) [Inner Membrane]; transporter: Ups1/Mdm35p heterodimer (UPS1, MDM35)
5. Transport: PA(14:0/14:1(9Z)) [Endoplasmic Reticulum] => PA(14:0/14:1(9Z)) [Mitochondrial Outer Membrane]; transporter: ERMES COMPLEX (MMM1, MDM12, MDM10, MDM34)
6. PA(14:0/14:1(9Z)) + Cytidine triphosphate + Hydrogen Ion => CDP-DG(14:0/14:1(9Z)) + Pyrophosphate; catalyst: Phosphatidate cytidylyltransferase (CDS1, TAM41); EC 2.7.7.41
7. CDP-DG(14:0/14:1(9Z)) + Glycerol 3-phosphate => Cytidine monophosphate + PGP(16:0/16:0) + Hydrogen Ion; catalyst: CDP-diacylglycerol--glycerol-3-phosphate 3-phosphatidyltransferase (PGS1); EC 2.7.8.5
8. Water + PGP(16:0/16:0) => PG(16:0/16:0) + Phosphate; catalyst: Phosphatidylglycerophosphatase GEP4, mitochondrial (GEP4); EC 3.1.3.27
9. PG(16:0/16:0) + CDP-DG(18:1(9Z)/20:1(11Z)) => Cytidine monophosphate + Hydrogen Ion + CL(14:0/14:1(9Z)/18:1(9Z)/20:1(11Z)); catalyst: Cardiolipin synthase (CMP-forming) (CRD1); EC 2.7.8.41
10. CL(14:0/14:1(9Z)/18:1(9Z)/20:1(11Z)) => CL(14:0/14:1(9Z)/18:1(9Z)/20:1(11Z)) (the change is not specified)
11. CL(14:0/14:1(9Z)/18:1(9Z)/20:1(11Z)) => 1-MLCL(0:0/14:0/14:1(9Z)/18:1(9Z)); catalyst: lipase Cldp1 (CENPK1137D_3078)
12. 1-MLCL(0:0/14:0/14:1(9Z)/18:1(9Z)) => 2-MLCL(14:0/14:1(9Z)/18:1(9Z)/0:0)
13. 2-MLCL(14:0/14:1(9Z)/18:1(9Z)/0:0) => 2-MLCL(14:0/14:1(9Z)/18:1(9Z)/0:0) (the change is not specified)
14. 2-MLCL(14:0/14:1(9Z)/18:1(9Z)/0:0) => CL(14:0/14:1(9Z)/18:1(9Z)/20:1(11Z)); catalyst: transacylase Taz1p (CENPK1137D_1833)

## Proteins
Glycerol-3-phosphate O-acyltransferase 2 (GPT2, P36148); Glycerol-3-phosphate O-acyltransferase 1 (SCT1, P32784); acyl-CoA:lyso-phospholipid acyltransferase (ALE1, Q08548); Probable 1-acyl-sn-glycerol-3-phosphate acyltransferase (SLC1, P33333); Lipase 4 (TGL4, P36165); Lysophosphatidic acid:oleoyl-CoA acyltransferase 1 (LOA1, Q06508); Lipase 5 (TGL5, Q12043); CDP-diacylglycerol--glycerol-3-phosphate 3-phosphatidyltransferase (PGS1, P25578); Phosphatidate cytidylyltransferase, mitochondrial (TAM41, P53230); Phosphatidylglycerophosphatase GEP4, mitochondrial (GEP4, P38812); Protein UPS1, mitochondrial (UPS1, Q05776); Mitochondrial distribution and morphology protein 34 (MDM34, P53083); Phosphatidate cytidylyltransferase (CDS1, P38221); Mitochondrial distribution and morphology protein 35 (MDM35, O60200); Maintenance of mitochondrial morphology protein 1 (MMM1, P41800); Mitochondrial distribution and morphology protein 10 (MDM10, P18409); Mitochondrial distribution and morphology protein 12 (MDM12, Q92328); Cardiolipin synthase (CMP-forming) (CRD1, Q07560); lipase Cldp1 (CENPK1137D_3078, N1P9W4); transacylase Taz1p (CENPK1137D_1833, N1NWI7)

## Metabolites
(2E)-Hexadecenoyl-CoA; 1-MLCL(0:0/14:0/14:1(9Z)/18:1(9Z)); 1-palmitoylglycerol 3-phosphate; 2-MLCL(14:0/14:1(9Z)/18:1(9Z)/0:0); CDP-DG(14:0/14:1(9Z)); CDP-DG(18:1(9Z)/20:1(11Z)); CL(14:0/14:1(9Z)/18:1(9Z)/20:1(11Z)); Coenzyme A; Cytidine monophosphate; Cytidine triphosphate; Glycerol 3-phosphate; Glycerone phosphate; Hydrogen Ion; NADP; NADPH; PA(14:0/14:1(9Z)); PG(16:0/16:0); PGP(16:0/16:0); Palmityl-CoA; Phosphate; Pyrophosphate; Water

## References
PMID 8196651, PMID 7961476, PMID 15210723, PMID 7476212, PMID 8789261, PMID 9169874, PMID 11544256, PMID 8196765, PMID 24374639, PMID 7608137, PMID 1332308, PMID 8972579, PMID 8203164